A KEGG organism pathway
Organism: Curtobacterium flaccumfaciens AGQB46 (Prokaryotes > Bacteria > Actinomycetota > Curtobacterium)
The steps and any description are KEGG's general ones. This genome's genes are matched to them by orthology.
Only part of this genome's gene assignments is listed here.

[Genes]
- mnmA (OE229_07465): tRNA-uridine 2-sulfurtransferase [K00566; EC 2.8.1.13]
- OE229_16605: rhodanese-like domain-containing protein [K01011; EC 2.8.1.1, 2.8.1.2]
- moaC (OE229_06185): cyclic pyranopterin monophosphate synthase [K03637; EC 4.6.1.17]
- moaA (OE229_16500): GTP 3',8-cyclase [K03639; EC 4.1.99.22]

Name of this pathway: Sulfur relay system - Curtobacterium flaccumfaciens AGQB46
KEGG pathway cpoi04122
Class: Genetic Information Processing > Folding, sorting and degradation
